One subsystem of SRR9274711.asm1 (Gibbons-Lab/2021_microbiome_course_data), a genome-scale metabolic model of an organism or community that the file does not name: 13 reactions and 13 genes.
The model file names no subsystems; reactions are grouped by the subsystem or pathway that their identifiers have in BiGG, VMH, KEGG or MetaCyc, so a group may be only a fragment of its pathway.

- Folate + NADPH + H+ → 7,8-Dihydrofolate + NADP+ in the cytosol. Folate reductase (EC 1.5.1.3), encoded by k141_20_59.
- ATP + Formate + 5,6,7,8-Tetrahydrofolate → 10-Formyltetrahydrofolate + ADP + Phosphate in the cytosol. Formate-tetrahydrofolate ligase (EC 6.3.4.3), encoded by k141_10_13 or k141_17_17.
- H2O + 5,10-Methenyltetrahydrofolate ⇌ 10-Formyltetrahydrofolate + H+ in the cytosol. Methenyltetrahydrofolate cyclohydrolase (EC 1.5.1.15, 3.5.4.9), encoded by k141_10_13 or k141_17_17.
- Glycolaldehyde + H2O + NAD+ → Glycolate + 2 H+ + NADH in the cytosol. Glycolaldehyde dehydrogenase (EC 1.2.1.21), encoded by k141_17_146.
- Glycine + NAD+ + 5,6,7,8-Tetrahydrofolate → CO2 + 5,10-Methylenetetrahydrofolate + NADH + Ammonium in the cytosol. Glycine Cleavage System (EC 1.4.4.2, 1.8.1.4, 2.1.2.10), encoded by k141_17_97 or (k141_17_97 and k141_29_52) or (k141_29_52 and k141_50_27).
- 5,10-Methylenetetrahydrofolate + NADP+ ⇌ 5,10-Methenyltetrahydrofolate + NADPH in the cytosol. Methylenetetrahydrofolate dehydrogenase (NADP) (EC 1.5.1.5), encoded by k141_10_13 or k141_17_17.
- H2O + 5,10-Methenyltetrahydrofolate → 10-Formyltetrahydrofolate + H+ in the cytosol. Methenyltetrahydrofolate cyclohydrolase (EC 1.5.1.15, 3.5.4.9), encoded by k141_17_17.
- H2O + 5,10-Methenyltetrahydrofolate → 5-Formyltetrahydrofolate + H+ in the cytosol. Tetrahydrofolate aminomethyltransferase (EC 2.1.2.10), encoded by k141_17_56.
- 5-Formyltetrahydrofolate + ATP → ADP + 5,10-Methenyltetrahydrofolate + Phosphate in the cytosol. 5 formethyltetrahydrofolate cyclo ligase (EC 6.3.3.2), encoded by k141_39_45.
- 5,10-Methylenetetrahydrofolate + NAD+ → 5,10-Methenyltetrahydrofolate + NADH in the cytosol. Methylenetetrahydrofolate dehydrogenase  NAD (EC 1.5.1.15), encoded by k141_17_17.
- 2 H+ + 5,10-Methylenetetrahydrofolate + NADPH → 5-Methyltetrahydrofolate + NADP+ in the cytosol. 5 10 methylenetetrahydrofolatereductase  NADPH (EC 1.5.1.20), encoded by k141_59_14.
- 2 Amino 4 hydroxy 6 hydroxymethyl 7 8 dihydropteridine + ATP → 2 Amino 4 hydroxy 6 hydroxymethyl 7 8 dihydropteridine diphosphate + AMP + H+ in the cytosol. 2-amino-4-hydroxy-6-hydroxymethyldihydropteridine diphosphokinase, encoded by k141_20_40 or k141_20_41 or k141_20_42.
- 2 Amino 4 hydroxy 6 hydroxymethyl 7 8 dihydropteridine diphosphate + 4-Aminobenzoate → Dihydropteroate + Diphosphate in the cytosol. Dihydropteroate synthase (EC 2.5.1.15), encoded by k141_20_41.

Genes: k141_20_41, k141_20_59, k141_39_45, k141_10_13, k141_17_17, k141_17_146, k141_17_97, k141_29_52, k141_50_27, k141_20_40, k141_20_42, k141_59_14, k141_17_56

Subsystem: Folate Metabolism